# 2-Oxocarboxylic acid metabolism - Christiangramia flava
KEGG pathway gfl01210
Organism: Christiangramia flava (Prokaryotes > Bacteria > Bacteroidota > Christiangramia)
Projected from a reference pathway through KEGG orthologs, so not all of it need apply to this organism.
Class: Pathway map

[Valine/isoleucine biosynthesis, pyruvate => valine / 2-oxobutanoate => isoleucine (module M00019, complete in this genome)]
(1) Pyruvate => (S)-2-Acetolactate. (S)-2-Acetolactate + CO2 <=> 2 Pyruvate (R00226, EC 2.2.1.6). Catalysed by acetolactate synthase I/II/III large subunit: GRFL_0175; acetolactate synthase I/III small subunit: GRFL_0174.
(2) (S)-2-Acetolactate <=> 3-Hydroxy-3-methyl-2-oxobutanoic acid (R05071, EC 1.1.1.86). Catalysed by ketol-acid reductoisomerase: GRFL_0173.
(3) 3-Hydroxy-3-methyl-2-oxobutanoic acid => (R)-2,3-Dihydroxy-3-methylbutanoate. (R)-2,3-Dihydroxy-3-methylbutanoate + NADP+ <=> 3-Hydroxy-3-methyl-2-oxobutanoic acid + NADPH + H+ (R04440, EC 1.1.1.86). Catalysed by ketol-acid reductoisomerase: GRFL_0173.
Alternative to steps 2-3: (S)-2-Acetolactate => (R)-2,3-Dihydroxy-3-methylbutanoate. (R)-2,3-Dihydroxy-3-methylbutanoate + NADP+ <=> (S)-2-Acetolactate + NADPH + H+ (R04439, EC 1.1.1.86). Catalysed by ketol-acid reductoisomerase: GRFL_0173.
(4) (R)-2,3-Dihydroxy-3-methylbutanoate => 3-Methyl-2-oxobutanoic acid. (R)-2,3-Dihydroxy-3-methylbutanoate <=> 3-Methyl-2-oxobutanoic acid + H2O (R04441, EC 4.2.1.9). Catalysed by dihydroxy-acid dehydratase: GRFL_0176.
(5) 3-Methyl-2-oxobutanoic acid <=> L-Valine. L-Valine + 2-Oxoglutarate <=> 3-Methyl-2-oxobutanoic acid + L-Glutamate (R01214, EC 2.6.1.42). Catalysed by branched-chain amino acid aminotransferase: GRFL_2327, GRFL_3123.
(6) New starting compound: 2-Oxobutanoate => (S)-2-Aceto-2-hydroxybutanoate. Pyruvate + 2-Oxobutanoate <=> (S)-2-Aceto-2-hydroxybutanoate + CO2 (R08648, EC 2.2.1.6). Catalysed by acetolactate synthase I/II/III large subunit: GRFL_0175; acetolactate synthase I/III small subunit: GRFL_0174.
(7) (S)-2-Aceto-2-hydroxybutanoate <=> (R)-3-Hydroxy-3-methyl-2-oxopentanoate (R05069, EC 1.1.1.86). Catalysed by ketol-acid reductoisomerase: GRFL_0173.
(8) (R)-3-Hydroxy-3-methyl-2-oxopentanoate => (R)-2,3-Dihydroxy-3-methylpentanoate. (R)-2,3-Dihydroxy-3-methylpentanoate + NADP+ <=> (R)-3-Hydroxy-3-methyl-2-oxopentanoate + NADPH + H+ (R05068, EC 1.1.1.86). Catalysed by ketol-acid reductoisomerase: GRFL_0173.
(9) (R)-2,3-Dihydroxy-3-methylpentanoate => (S)-3-Methyl-2-oxopentanoic acid. (R)-2,3-Dihydroxy-3-methylpentanoate <=> (S)-3-Methyl-2-oxopentanoic acid + H2O (R05070, EC 4.2.1.9). Catalysed by dihydroxy-acid dehydratase: GRFL_0176.
(10) (S)-3-Methyl-2-oxopentanoic acid <=> L-Isoleucine. L-Isoleucine + 2-Oxoglutarate <=> (S)-3-Methyl-2-oxopentanoic acid + L-Glutamate (R02199, EC 2.6.1.42). Catalysed by branched-chain amino acid aminotransferase: GRFL_2327, GRFL_3123.

[Citrate cycle, first carbon oxidation, oxaloacetate => 2-oxoglutarate (module M00010, complete in this genome)]
(1) Oxaloacetate + Acetyl-CoA => Citrate. Citrate + CoA <=> Acetyl-CoA + H2O + Oxaloacetate (R00351, EC 2.3.3.1). Catalysed by citrate synthase: GRFL_0766.
(2) Citrate => Isocitrate. Citrate <=> cis-Aconitate + H2O (R01325, EC 4.2.1.3). Catalysed by aconitate hydratase A / 2-methylisocitrate dehydratase: GRFL_0487. Then: Isocitrate <=> cis-Aconitate + H2O (R01900, EC 4.2.1.3). Catalysed by aconitate hydratase A / 2-methylisocitrate dehydratase: GRFL_0487. Alternatively: Citrate <=> Isocitrate (R01324, EC 4.2.1.3). Catalysed by aconitate hydratase A / 2-methylisocitrate dehydratase: GRFL_0487.
(3) Isocitrate => 2-Oxoglutarate. Isocitrate + NADP+ <=> Oxalosuccinate + NADPH + H+ (R01899, EC 1.1.1.42). Catalysed by isocitrate dehydrogenase: GRFL_0453. Then: Oxalosuccinate <=> 2-Oxoglutarate + CO2 (R00268, EC 1.1.1.42). Catalysed by isocitrate dehydrogenase: GRFL_0453. Alternatively: Isocitrate + NADP+ <=> 2-Oxoglutarate + CO2 + NADPH + H+ (R00267, EC 1.1.1.42). Catalysed by isocitrate dehydrogenase: GRFL_0453.

[Leucine biosynthesis, 2-oxoisovalerate => 2-oxoisocaproate (module M00432, complete in this genome)]
(1) 3-Methyl-2-oxobutanoic acid + Acetyl-CoA => alpha-Isopropylmalate. alpha-Isopropylmalate + CoA <=> Acetyl-CoA + 3-Methyl-2-oxobutanoic acid + H2O (R01213, EC 2.3.3.13). Catalysed by 2-isopropylmalate synthase: GRFL_0159.
(2) alpha-Isopropylmalate => (2R,3S)-3-Isopropylmalate. alpha-Isopropylmalate <=> 2-Isopropylmaleate + H2O (R03968, EC 4.2.1.33). Catalysed by 3-isopropylmalate/(R)-2-methylmalate dehydratase large subunit: GRFL_0160; 3-isopropylmalate/(R)-2-methylmalate dehydratase small subunit: GRFL_0161. Then: (2R,3S)-3-Isopropylmalate <=> 2-Isopropylmaleate + H2O (R04001, EC 4.2.1.33). Catalysed by 3-isopropylmalate/(R)-2-methylmalate dehydratase large subunit: GRFL_0160; 3-isopropylmalate/(R)-2-methylmalate dehydratase small subunit: GRFL_0161.
(3) (2R,3S)-3-Isopropylmalate => 4-Methyl-2-oxopentanoate. (2R,3S)-3-Isopropylmalate + NAD+ <=> (2S)-2-Isopropyl-3-oxosuccinate + NADH + H+ (R04426, EC 1.1.1.85). Catalysed by 3-isopropylmalate dehydrogenase: GRFL_0162. Then: 4-Methyl-2-oxopentanoate + CO2 <=> (2S)-2-Isopropyl-3-oxosuccinate (R01652). Non-enzymatic.

[Ornithine biosynthesis, glutamate => ornithine (module M00028, partly present)]
(1) L-Glutamate => N-Acetyl-L-glutamate. Reaction R00259. No gene is listed for this step.
(2) N-Acetyl-L-glutamate => N-Acetyl-L-glutamate 5-phosphate. ATP + N-Acetyl-L-glutamate <=> ADP + N-Acetyl-L-glutamate 5-phosphate (R02649, EC 2.7.2.8). Catalysed by acetylglutamate kinase: GRFL_0165.
(3) N-Acetyl-L-glutamate 5-phosphate => N-Acetyl-L-glutamate 5-semialdehyde. N-Acetyl-L-glutamate 5-semialdehyde + Orthophosphate + NADP+ <=> N-Acetyl-L-glutamate 5-phosphate + NADPH + H+ (R03443, EC 1.2.1.38). Catalysed by N-acetyl-gamma-glutamyl-phosphate reductase: GRFL_0169.
(4) N-Acetyl-L-glutamate 5-semialdehyde => N-Acetylornithine. N-Acetylornithine + 2-Oxoglutarate <=> N-Acetyl-L-glutamate 5-semialdehyde + L-Glutamate (R02283, EC 2.6.1.11). Catalysed by acetylornithine/N-succinyldiaminopimelate aminotransferase: GRFL_0167, GRFL_2630.
(5) N-Acetylornithine => L-Ornithine. N-Acetylornithine + H2O <=> Acetate + L-Ornithine (R00669, EC 3.5.1.16). Catalysed by acetylornithine deacetylase: GRFL_0164.

[Isoleucine biosynthesis, pyruvate => 2-oxobutanoate (module M00535, partly present)]
(1) Pyruvate => (R)-2-Methylmalate. Reaction R07399. No gene is listed for this step.
(2) (R)-2-Methylmalate => 2-Methylmaleate. (R)-2-Methylmalate <=> 2-Methylmaleate + H2O (R03896, EC 4.2.1.35). Catalysed by 3-isopropylmalate/(R)-2-methylmalate dehydratase large subunit: GRFL_0160; 3-isopropylmalate/(R)-2-methylmalate dehydratase small subunit: GRFL_0161.
(3) 2-Methylmaleate => D-erythro-3-Methylmalate. 2-Methylmaleate + H2O <=> D-erythro-3-Methylmalate (R03898, EC 4.2.1.35). Catalysed by 3-isopropylmalate/(R)-2-methylmalate dehydratase large subunit: GRFL_0160; 3-isopropylmalate/(R)-2-methylmalate dehydratase small subunit: GRFL_0161.
(4) D-erythro-3-Methylmalate => 2-Oxobutanoate. 2-Oxobutanoate + CO2 + NADH + H+ <=> D-erythro-3-Methylmalate + NAD+ (R00994, EC 1.1.1.85). Catalysed by 3-isopropylmalate dehydrogenase: GRFL_0162.

[Further reactions]
L-Aspartate => 4-Phospho-L-aspartate. ATP + L-Aspartate <=> ADP + 4-Phospho-L-aspartate (R00480, EC 2.7.2.4). Catalysed by aspartate kinase: GRFL_1679, GRFL_3243.
4-Phospho-L-aspartate => L-Aspartate 4-semialdehyde. L-Aspartate 4-semialdehyde + Orthophosphate + NADP+ <=> 4-Phospho-L-aspartate + NADPH + H+ (R02291, EC 1.2.1.11). Catalysed by aspartate-semialdehyde dehydrogenase: GRFL_1463.
Links 2-Oxoglutarate + L-Phenylalanine and L-Glutamate + Phenylpyruvate. L-Phenylalanine + 2-Oxoglutarate <=> Phenylpyruvate + L-Glutamate (R00694, EC 2.6.1.1). Catalysed by aspartate aminotransferase: GRFL_0668, GRFL_2207.
Links 2-Oxoglutarate + L-Tyrosine and L-Glutamate + 3-(4-Hydroxyphenyl)pyruvate. L-Tyrosine + 2-Oxoglutarate <=> 3-(4-Hydroxyphenyl)pyruvate + L-Glutamate (R00734, EC 2.6.1.1). Catalysed by aspartate aminotransferase: GRFL_0668, GRFL_2207.
2-Oxoglutarate => Succinyl-CoA. 2-Oxoglutarate + CoA + NAD+ <=> Succinyl-CoA + CO2 + NADH + H+ (R08549, EC 1.2.1.105). Catalysed by 2-oxoglutarate dehydrogenase E1 component: GRFL_1173; dihydrolipoyl dehydrogenase: GRFL_0226, GRFL_3427, GRFL_3601; 2-oxoglutarate dehydrogenase E2 component (dihydrolipoamide succinyltransferase): GRFL_1172, GRFL_2560.
2-Oxoadipate => Glutaryl-CoA. 2-Oxoadipate + CoA + NAD+ <=> Glutaryl-CoA + CO2 + NADH + H+ (R01933, EC 1.2.1.-). Catalysed by dihydrolipoyl dehydrogenase: GRFL_0226, GRFL_3427, GRFL_3601; 2-oxoglutarate dehydrogenase E2 component (dihydrolipoamide succinyltransferase): GRFL_1172, GRFL_2560.
Pyruvate => Acetyl-CoA. Pyruvate + CoA + NAD+ <=> Acetyl-CoA + CO2 + NADH + H+ (R00209, EC 1.2.1.104). Catalysed by pyruvate dehydrogenase E1 component subunit alpha: GRFL_0839; pyruvate dehydrogenase E1 component subunit beta: GRFL_2080; dihydrolipoyl dehydrogenase: GRFL_0226, GRFL_3427, GRFL_3601; pyruvate dehydrogenase E2 component (dihydrolipoyllysine-residue acetyltransferase): GRFL_0838.
3-Methyl-2-oxobutanoic acid => 2-Methylpropanoyl-CoA. 3-Methyl-2-oxobutanoic acid + CoA + NAD+ <=> 2-Methylpropanoyl-CoA + CO2 + NADH + H+ (R01210, EC 1.2.1.25). Catalysed by dihydrolipoyl dehydrogenase: GRFL_0226, GRFL_3427, GRFL_3601; 2-oxoisovalerate dehydrogenase E1 component: GRFL_3286.
2-Oxobutanoate <=> (S)-2-Aminobutanoate. (S)-2-Aminobutanoate + 2-Oxoglutarate <=> 2-Oxobutanoate + L-Glutamate (R10991, EC 2.6.1.42). Catalysed by branched-chain amino acid aminotransferase: GRFL_2327, GRFL_3123.
(S)-3-Methyl-2-oxopentanoic acid => (S)-2-Methylbutanoyl-CoA. (S)-3-Methyl-2-oxopentanoic acid + CoA + NAD+ <=> (S)-2-Methylbutanoyl-CoA + CO2 + NADH + H+ (R03171, EC 1.2.1.25). Catalysed by dihydrolipoyl dehydrogenase: GRFL_0226, GRFL_3427, GRFL_3601; 2-oxoisovalerate dehydrogenase E1 component: GRFL_3286.
Oxaloacetate <=> L-Aspartate. L-Aspartate + 2-Oxoglutarate <=> Oxaloacetate + L-Glutamate (R00355, EC 2.6.1.1). Catalysed by aspartate aminotransferase: GRFL_0668, GRFL_2207.
alpha-Isopropylmalate => (2R,3S)-3-Isopropylmalate. (2R,3S)-3-Isopropylmalate <=> alpha-Isopropylmalate (R10170, EC 4.2.1.33). Catalysed by 3-isopropylmalate/(R)-2-methylmalate dehydratase large subunit: GRFL_0160; 3-isopropylmalate/(R)-2-methylmalate dehydratase small subunit: GRFL_0161.
(2R,3S)-3-Isopropylmalate => 4-Methyl-2-oxopentanoate. (2R,3S)-3-Isopropylmalate + NAD+ <=> 4-Methyl-2-oxopentanoate + CO2 + NADH + H+ (R10052, EC 1.1.1.85). Catalysed by 3-isopropylmalate dehydrogenase: GRFL_0162.
4-Methyl-2-oxopentanoate <=> L-Leucine. L-Leucine + 2-Oxoglutarate <=> 4-Methyl-2-oxopentanoate + L-Glutamate (R01090, EC 2.6.1.42). Catalysed by branched-chain amino acid aminotransferase: GRFL_2327, GRFL_3123.
4-Methyl-2-oxopentanoate => 3-Methylbutanoyl-CoA. 4-Methyl-2-oxopentanoate + CoA + NAD+ <=> 3-Methylbutanoyl-CoA + CO2 + NADH + H+ (R01651, EC 1.2.1.25). Catalysed by dihydrolipoyl dehydrogenase: GRFL_0226, GRFL_3427, GRFL_3601; 2-oxoisovalerate dehydrogenase E1 component: GRFL_3286.
2-(2'-Methylthio)ethylmalic acid <=> 3-(2'-Methylthio)ethylmalic acid (R08620, EC 4.2.1.170). Catalysed by 3-isopropylmalate/(R)-2-methylmalate dehydratase large subunit: GRFL_0160.
Links 2-Oxo-5-methylthiopentanoic acid and Homomethionine. 2-Oxo-5-methylthiopentanoic acid + L-Amino acid <=> Homomethionine + 2-Oxo acid (R08622, EC 2.6.1.-). Catalysed by branched-chain amino acid aminotransferase: GRFL_2327, GRFL_3123.
2-(3'-Methylthio)propylmalic acid <=> 3-(3'-Methylthio)propylmalic acid (R08624, EC 4.2.1.170). Catalysed by 3-isopropylmalate/(R)-2-methylmalate dehydratase large subunit: GRFL_0160.
Links 2-Oxo-6-methylthiohexanoic acid and Dihomomethionine. 2-Oxo-6-methylthiohexanoic acid + L-Amino acid <=> Dihomomethionine + 2-Oxo acid (R08626, EC 2.6.1.-). Catalysed by branched-chain amino acid aminotransferase: GRFL_2327, GRFL_3123.
2-(4'-Methylthio)butylmalic acid <=> 3-(4'-Methylthio)butylmalic acid (R08628, EC 4.2.1.170). Catalysed by 3-isopropylmalate/(R)-2-methylmalate dehydratase large subunit: GRFL_0160.
2-(5'-Methylthio)pentylmalic acid <=> 3-(5'-Methylthio)pentylmalic acid (R08634, EC 4.2.1.170). Catalysed by 3-isopropylmalate/(R)-2-methylmalate dehydratase large subunit: GRFL_0160.
2-(6'-Methylthio)hexylmalic acid <=> 3-(6'-Methylthio)hexylmalic acid (R08641, EC 4.2.1.170). Catalysed by 3-isopropylmalate/(R)-2-methylmalate dehydratase large subunit: GRFL_0160.
2-(7'-Methylthio)heptylmalic acid <=> 3-(7'-Methylthio)heptylmalic acid (R08645, EC 4.2.1.170). Catalysed by 3-isopropylmalate/(R)-2-methylmalate dehydratase large subunit: GRFL_0160.

[Modules complete in this genome]
Valine/isoleucine biosynthesis, pyruvate => valine / 2-oxobutanoate => isoleucine (M00019)
Citrate cycle, first carbon oxidation, oxaloacetate => 2-oxoglutarate (M00010)
Citrate cycle, second carbon oxidation, 2-oxoglutarate => oxaloacetate (M00011)
Leucine biosynthesis, 2-oxoisovalerate => 2-oxoisocaproate (M00432)
Pyruvate oxidation, pyruvate => acetyl-CoA (M00307)
